One subsystem of 2016_01_18_meoh_models (marichards/methanococcus), a genome-scale metabolic model of an organism or community that the file does not name: 6 reactions and 3 genes.

1. GTP 7,8-8,9-dihydrolase, EC 3.5.4.16
   H2O + GTP → Formamidopyrimidine nucleoside triphosphate  (cytosol)
   Genes: mmp0034

2. Formamidopyrimidine nucleoside triphosphate 7,8-8,9-dihydrolase, EC 3.5.4.16
   H2O + Formamidopyrimidine nucleoside triphosphate ⇌ H+ + 2,5-Diaminopyrimidine nucleoside triphosphate + Formate  (cytosol)
   Genes: mmp0034

3. GTP 7,8-8,9-dihydrolase, EC 3.5.4.16, 6.-.-.-
   2,5-Diaminopyrimidine nucleoside triphosphate ⇌ 2,5-Diamino-6-(5'-triphosphoryl-3',4'-trihydroxy-2'-oxopentyl)- amino-4-oxopyrimidine  (cytosol)
   Genes: mmp0034

4. 2-Amino-4-hydroxy-6-(erythro-1,2,3-trihydroxypropyl), EC 3.5.4.16
   2,5-Diamino-6-(5'-triphosphoryl-3',4'-trihydroxy-2'-oxopentyl)- amino-4-oxopyrimidine → H2O + 7,8-Dihydroneopterin 3'-triphosphate  (cytosol)
   Genes: mmp0034

5. GTP 7,8-8,9-dihydrolase, EC 3.5.4.16
   H2O + GTP → H+ + Formate + 7,8-Dihydroneopterin 3'-triphosphate  (cytosol)
   Genes: mmp0034

6. dUTP nucleotidohydrolase, EC 3.6.1.19, 3.6.1.23
   H2O + dUTP → PPi + dUMP  (cytosol)
   Genes: mmp1075 or mmp1426

Genes: mmp0034, mmp1075, mmp1426

Subsystem: Folate Biosynthesis